Pathway: Glycine, serine and threonine metabolism - Staphylococcus aureus subsp. aureus N315 (MRSA/VSSA)
KEGG pathway sau00260
Organism: Staphylococcus aureus subsp. aureus N315 (MRSA/VSSA) (Prokaryotes > Bacteria > Bacilli > Staphylococcus)
Derived from the reference map by orthology, which does not show that the pathway is active here.
Class: Metabolism > Amino acid metabolism

Serine is derived from 3-phospho-D-glycerate, an intermediate of glycolysis, and glycine is derived from serine. Threonine is an essential amino acid, which animals cannot synthesize. In bacteria and plants, threonine is derived from aspartate.

## Threonine biosynthesis, aspartate => homoserine => threonine (module M00018, complete in this genome)
(1) L-Aspartate => 4-Phospho-L-aspartate. ATP + L-Aspartate <=> ADP + 4-Phospho-L-aspartate (R00480, EC 2.7.2.4). Catalysed by aspartate kinase: ORFID:SA1163 (SA1163), lysC (SA1225).
(2) 4-Phospho-L-aspartate => L-Aspartate 4-semialdehyde. L-Aspartate 4-semialdehyde + Orthophosphate + NADP+ <=> 4-Phospho-L-aspartate + NADPH + H+ (R02291, EC 1.2.1.11). Catalysed by aspartate-semialdehyde dehydrogenase: asd (SA1226).
(3) L-Aspartate 4-semialdehyde <=> L-Homoserine. L-Homoserine + NAD+ <=> L-Aspartate 4-semialdehyde + NADH + H+ (R01773, EC 1.1.1.3). Catalysed by homoserine dehydrogenase: dhoM (SA1164). Alternatively: L-Homoserine + NADP+ <=> L-Aspartate 4-semialdehyde + NADPH + H+ (R01775, EC 1.1.1.3). Catalysed by homoserine dehydrogenase: dhoM.
(4) L-Homoserine => O-Phospho-L-homoserine. ATP + L-Homoserine <=> ADP + O-Phospho-L-homoserine (R01771, EC 2.7.1.39). Catalysed by homoserine kinase: thrB (SA1166).
(5) O-Phospho-L-homoserine => L-Threonine. O-Phospho-L-homoserine + H2O <=> L-Threonine + Orthophosphate (R01466, EC 4.2.3.1). Catalysed by threonine synthase: thrC (SA1165).

## Betaine biosynthesis, choline => betaine (module M00555, complete in this genome)
(1) Choline => Betaine aldehyde. Choline + Acceptor <=> Betaine aldehyde + Reduced acceptor (R01025, EC 1.1.99.1). Catalysed by choline dehydrogenase: betA (SA2405).
(2) Betaine aldehyde => Betaine. Betaine aldehyde + NAD+ + H2O <=> Betaine + NADH + 2 H+ (R02565, EC 1.2.1.8). Catalysed by betaine-aldehyde dehydrogenase: gbsA (SA2406). Alternatively: Betaine aldehyde + NADP+ + H2O <=> Betaine + NADPH + 2 H+ (R02566, EC 1.2.1.8). Catalysed by betaine-aldehyde dehydrogenase: gbsA.

## Glycine cleavage system (module M00621, complete in this genome)
(1) Glycine + Lipoylprotein <=> [Protein]-S8-aminomethyldihydrolipoyllysine + CO2 (R03425, EC 1.4.4.2). Catalysed by glycine cleavage system P protein (glycine dehydrogenase) subunit 1: SA1366; glycine cleavage system P protein (glycine dehydrogenase) subunit 2: ORFID:SA1365 (SA1365).
(2) [Protein]-S8-aminomethyldihydrolipoyllysine + Tetrahydrofolate <=> Dihydrolipoylprotein + 5,10-Methylenetetrahydrofolate + Ammonia (R04125, EC 2.1.2.10). Catalysed by glycine cleavage system T protein (aminomethyltransferase): SA1367.
(3) Dihydrolipoylprotein => Lipoylprotein. Dihydrolipoylprotein + NAD+ <=> Lipoylprotein + NADH + H+ (R03815, EC 1.8.1.4). Catalysed by dihydrolipoyl dehydrogenase: pdhD (SA0946), SA1349.
(4) From the substrate of step 2: Glycine + Tetrahydrofolate => Ammonia + 5,10-Methylenetetrahydrofolate. Glycine + Tetrahydrofolate + NAD+ <=> 5,10-Methylenetetrahydrofolate + Ammonia + CO2 + NADH + H+ (R01221, EC 1.4.1.27). Catalysed by glycine cleavage system P protein (glycine dehydrogenase) subunit 1: SA1366; glycine cleavage system P protein (glycine dehydrogenase) subunit 2: ORFID:SA1365; dihydrolipoyl dehydrogenase: pdhD, SA1349; glycine cleavage system T protein (aminomethyltransferase): SA1367; glycine cleavage system H protein: ORFID:SA0760 (SA0760).

## Further reactions
Glycine <=> L-Serine. 5,10-Methylenetetrahydrofolate + Glycine + H2O <=> Tetrahydrofolate + L-Serine (R00945, EC 2.1.2.1). Catalysed by glycine hydroxymethyltransferase: glyA (SA1915).
L-Serine => Pyruvate. L-Serine <=> Pyruvate + Ammonia (R00220, EC 4.3.1.17, 4.3.1.19). Catalysed by L-serine dehydratase: ORFID:SA2318 (SA2318), ORFID:SA2319 (SA2319); threonine dehydratase: ORFID:SA1271 (SA1271), ilvA (SA1866).
3-Phospho-D-glycerate <=> 3-Phosphonooxypyruvate. 3-Phospho-D-glycerate + NAD+ <=> 3-Phosphonooxypyruvate + NADH + H+ (R01513, EC 1.1.1.95). Catalysed by D-3-phosphoglycerate dehydrogenase / 2-oxoglutarate reductase: serA (SA1545).
L-Cystathionine <=> L-Cysteine. L-Cystathionine + H2O <=> L-Cysteine + Ammonia + 2-Oxobutanoate (R01001, EC 4.4.1.1). Catalysed by cystathionine gamma-lyase / homocysteine desulfhydrase: metB (SA0419).
L-Threonine <=> Glycine. L-Threonine <=> Glycine + Acetaldehyde (R00751, EC 4.1.2.48). Catalysed by threonine aldolase: SA1154.
Glycine <=> L-2-Amino-3-oxobutanoic acid. Acetyl-CoA + Glycine <=> CoA + L-2-Amino-3-oxobutanoic acid (R00371, EC 2.3.1.29). Catalysed by glycine C-acetyltransferase: ORFID:SA0508 (SA0508).
Glycine <=> L-Allothreonine. L-Allothreonine <=> Glycine + Acetaldehyde (R06171, EC 4.1.2.48). Catalysed by threonine aldolase: SA1154.
L-Threonine => 2-Oxobutanoate. L-Threonine <=> 2-Oxobutanoate + Ammonia (R00996, EC 4.3.1.19). Catalysed by threonine dehydratase: ORFID:SA1271, ilvA.
L-Serine => L-Tryptophan. L-Serine + Indoleglycerol phosphate <=> L-Tryptophan + D-Glyceraldehyde 3-phosphate + H2O (R02722, EC 4.2.1.20). Catalysed by tryptophan synthase alpha chain: trpA (SA1205); tryptophan synthase beta chain: trpB (SA1204).
D-Glycerate => 2-Phospho-D-glycerate. D-Glycerate + ATP <=> 2-Phospho-D-glycerate + ADP (R08572, EC 2.7.1.165). Catalysed by glycerate 2-kinase: ORFID:SA0697 (SA0697), SA2220.
2-Phospho-D-glycerate <=> 3-Phospho-D-glycerate (R01518, EC 5.4.2.11, 5.4.2.12). Catalysed by 2,3-bisphosphoglycerate-dependent phosphoglycerate mutase: ORFID:SA0361 (SA0361), ORFID:SA2204 (SA2204); 2,3-bisphosphoglycerate-independent phosphoglycerate mutase: pgm (SA0730).

## Modules complete in this genome
Threonine biosynthesis, aspartate => homoserine => threonine (M00018)
Betaine biosynthesis, choline => betaine (M00555)
Glycine cleavage system (M00621)
